One subsystem of AGORA2 Streptococcus pneumoniae GA47281, a genome-scale metabolic model of Streptococcus pneumoniae GA47281, version 2.01: 23 reactions and 17 genes.

1. 4-amino-4-deoxychorismate synthase, EC 2.6.1.85
   chorismate + L-glutamine => 4-amino-4-deoxychorismate + L-glutamate  (cytosol)
   Genes: 760831.3.1730_21.peg or 760831.3.684_22.peg

2. 4-aminobenzoate synthase, EC 4.1.3.38
   4-amino-4-deoxychorismate => 4-Aminobenzoate + H+ + Pyruvate  (cytosol)
   Genes: 760831.3.684_22.peg

3. dihydropteroate synthase, EC 2.5.1.15
   2-Amino-4-hydroxy-6-hydroxymethyl-7,8-dihydropteridine + 4-Aminobenzoate => Dihydropteroate + H2O  (cytosol)
   Genes: SPAR90_RS04840

4. dihydrofolate synthase, EC 6.3.2.12
   ATP + Dihydropteroate + L-glutamate => ADP + 7,8-Dihydrofolate + H+ + phosphate  (cytosol)
   Genes: 760831.3.232_11_19.peg or 760831.3.327_11_19.peg

5. dihydrofolate reductase, EC 1.5.1.3
   7,8-Dihydrofolate + NADP+ <=> Folate + NADPH  (cytosol)
   Genes: SPAR90_RS10455

6. Dihydrofolate Reductase, EC 1.5.1.3
   7,8-Dihydrofolate + H+ + NADPH <=> NADP+ + 5,6,7,8-Tetrahydrofolate  (cytosol)
   Genes: 760831.3.1505_12.peg

7. TetrahydrofolateL-glutamate gamma-ligase (ADP-forming), EC 6.3.2.17
   ATP + L-glutamate + 5,6,7,8-Tetrahydrofolate => ADP + H+ + phosphate + Tetrahydrofolyl-[Glu](2)  (cytosol)
   Genes: 760831.3.232_11_19.peg or 760831.3.327_11_19.peg

8. Formate-Tetrahydrofolate Ligase, EC 6.3.2.17
   ATP + Formate + 5,6,7,8-Tetrahydrofolate => 10-Formyltetrahydrofolate + ADP + phosphate  (cytosol)
   Genes: SPAR90_RS09055

9. Folylpolyglutamate Synthetase (10Fthf), EC 6.3.2.17
   10-Formyltetrahydrofolate + ATP + 4 L-glutamate => 10-formyltetrahydrofolate-[Glu](5) + ADP + 3 H2O + H+ + phosphate  (cytosol)
   Genes: (SPAR90_RS04390 or SPAR90_RS04845) and (SPAR90_RS04390 or SPAR90_RS04845)

10. Methenyltetrahydrofolate Cyclohydrolase, EC 3.5.4.9
   H2O + 5,10-Methenyltetrahydrofolate <=> 10-Formyltetrahydrofolate + H+  (cytosol)
   Genes: SPAR90_RS09055 or (SPAR90_RS07225 and SPAR90_RS07225)

11. dihydropteroate synthase, EC 2.5.1.15
   2-Amino-4-hydroxy-6-hydroxymethyl-7,8-dihydropteridine diphosphate + 4-Aminobenzoate => Dihydropteroate + Diphosphate  (cytosol)
   Genes: 760831.3.326.peg

12. Meso-diaminopimelate D-dehydrogenase, EC 1.4.1.16
   meso-2,6-Diaminoheptanedioate + H2O + NADP+ <=> H+ + L-2-Amino-6-oxopimelate + NADPH + Ammonium  (cytosol)
   Genes: 760831.3.1925.peg

13. Dihydroneopterin triphosphate pyrophosphatase, EC 3.6.1.-
   7,8-dihydroneopterin 3-triphosphate(4-) + H2O => Dihydroneopterin monophosphate + H+ + Diphosphate  (cytosol)

14. Dihydroneopterin monophosphate dephosphorylase, EC 3.6.1.-
   Dihydroneopterin monophosphate + H2O => Dihydroneopterin + phosphate  (cytosol)

15. dihydroneopterin aldolase, EC 4.1.2.25
   Dihydroneopterin => 2-Amino-4-hydroxy-6-hydroxymethyl-7,8-dihydropteridine + glycolaldehyde  (cytosol)
   Genes: 760831.3.329_7.peg

16. 2-amino-4-hydroxy-6-hydroxymethyldihydropteridine diphosphokinase, EC 2.7.6.3
   2-Amino-4-hydroxy-6-hydroxymethyl-7,8-dihydropteridine + ATP => 2-Amino-4-hydroxy-6-hydroxymethyl-7,8-dihydropteridine diphosphate + AMP + H+  (cytosol)
   Genes: 760831.3.329_7.peg

17. 5-Formethyltetrahydrofolate Cyclo-Ligase, EC 6.3.3.2
   5-formyltetrahydrofolate(2-) + ATP => ADP + 5,10-Methenyltetrahydrofolate + phosphate  (cytosol)
   Genes: SPAR90_RS13140

18. Methylenetetrahydrofolate Dehydrogenase (NADP), EC 1.5.1.5
   5,10-Methylenetetrahydrofolate + NADP+ <=> 5,10-Methenyltetrahydrofolate + NADPH  (cytosol)
   Genes: SPAR90_RS07225 and SPAR90_RS07225

19. methylenetetrahydrofolate reductase NADPH2, EC 1.5.1.20
   5-Methyltetrahydrofolate + NADP+ <=> 2 H+ + 5,10-Methylenetetrahydrofolate + NADPH  (cytosol)
   Genes: SPAR90_RS06165

20. GTP 7, 8-8, 9-Dihydrolase, EC 3.5.4.16
   GTP + H2O => Formamidopyrimidine nucleoside triphosphate  (cytosol)
   Genes: SPAR90_RS04850

21. Formamidopyrimidine Nucleoside Triphosphate 7, 8-8, 9-Dihydrolase, EC 3.5.4.16
   Formamidopyrimidine nucleoside triphosphate + H2O => 2,5-Diaminopyrimidine nucleoside triphosphate + Formate + H+  (cytosol)
   Genes: SPAR90_RS04850

22. GTP 7, 8-8, 9-Dihydrolase, EC 3.5.4.16
   2,5-Diaminopyrimidine nucleoside triphosphate => 2,5-Diamino-6-(5-triphosphoryl-3,4-trihydroxy-2-oxopentyl)- amino-4-oxopyrimidine  (cytosol)
   Genes: SPAR90_RS04850

23. 2-Amino-4-Hydroxy-6- (Erythro-1, 2, 3-Trihydroxypropyl) Dihydropteridine Triphosphate 7, 8-8, 9-Dihydrolase, EC 3.5.4.16
   7,8-dihydroneopterin 3-triphosphate(4-) + H2O => 2,5-Diamino-6-(5-triphosphoryl-3,4-trihydroxy-2-oxopentyl)- amino-4-oxopyrimidine  (cytosol)
   Genes: SPAR90_RS04850

Genes: 760831.3.684_22.peg, 760831.3.1730_21.peg, 760831.3.1925.peg, SPAR90_RS10455, 760831.3.1505_12.peg, 760831.3.232_11_19.peg, 760831.3.327_11_19.peg, 760831.3.329_7.peg, SPAR90_RS04840, 760831.3.326.peg, SPAR90_RS04390, SPAR90_RS04845, SPAR90_RS13140, SPAR90_RS09055, SPAR90_RS06165, SPAR90_RS07225, SPAR90_RS04850

Subsystem: Folate metabolism